SRR9206461.asm1 (Gibbons-Lab/2021_microbiome_course_data): Polyprenyl Metabolism
Organism: an organism or community that the file does not name
8 reactions and 4 genes.
The model file names no subsystems; reactions are grouped by the subsystem or pathway that their identifiers have in BiGG, VMH, KEGG or MetaCyc, so a group may be only a fragment of its pathway.

1. HMEDS
   2-C-methyl-D-erythritol 2,4-cyclodiphosphate + 2 Reduced ferredoxin -> 2 Oxidized ferredoxin + H2O + Hmbpp c  (cytosol)
   Genes: k141_37_126

2. HMEDR
   2 H+ + Hmbpp c + NADH -> H2O + Isopentenyl diphosphate + NAD+  (cytosol)
   Genes: k141_37_42

3. DCPDPS
   Farnesyl diphosphate + 7 Isopentenyl diphosphate -> (E,E,E,E,E,E,E,Z,Z) Decaprenyl diphosphate + 7 Diphosphate  (cytosol)
   MetaNetX MNXR97190

4. UDPDPS2
   (E,E,E,E,E,E,E,Z,Z) Decaprenyl diphosphate + Isopentenyl diphosphate + H+ -> Diphosphate + Undecaprenyl diphosphate  (cytosol)
   Genes: k141_49_46
   MetaNetX MNXR105053

5. Decaprenyl synthase, EC 2.5.1.91
   Farnesyl diphosphate + 7 Isopentenyl diphosphate -> All trans Decaprenyl diphosphate + 7 Diphosphate  (cytosol)
   Genes: k141_38_297 or k141_49_46
   Rhea 27802, 27803; KEGG R09249; MetaNetX MNXR97778

6. Undecaprenyl-diphosphate synthase
   All trans Decaprenyl diphosphate + Isopentenyl diphosphate + H+ -> Diphosphate + Undecaprenyl diphosphate  (cytosol)
   Genes: k141_49_46
   MetaNetX MNXR105052

7. IPDPUDCT
   Geranylgeranyl diphosphate + 7 Isopentenyl diphosphate + H+ -> 7 Diphosphate + Undecaprenyl diphosphate  (cytosol)
   Genes: k141_49_46

8. 2C-methyl-D-erythritol 2,4 cyclodiphosphate dehydratase
   2-C-methyl-D-erythritol 2,4-cyclodiphosphate + H+ -> 1-hydroxy-2-methyl-2-(E)-butenyl 4-diphosphate + H2O  (cytosol)
   Genes: k141_37_126
   MetaNetX MNXR101447

Genes: k141_38_297, k141_49_46, k141_37_42, k141_37_126